reduced_model_ZeLa_P6_Bio144 (LewisLabUCSD/iCHO3K): TRANSPORT, EXTRACELLULAR (part 2 of 6)
Organism: an organism or community that the file does not name
888 reactions and 188 genes.

154. phosphate transport in/out via two Na+ symporter
   2 sodium [extracellular space] + phosphate [extracellular space] <=> phosphate [cytosol] + 2 sodium [cytosol]
   Genes: Slc34a3 or Slc20a2 or Slc20a1

155. pyruvate reversible transport via proton symport
   proton [extracellular space] + pyruvate [extracellular space] <=> proton [cytosol] + pyruvate [cytosol]
   Genes: Slc16a3 or Slc16a7 or Slc16a1

156. Acetoacetate/Pyruvate extracellular transport
   acetoacetate [cytosol] + pyruvate [extracellular space] <=> pyruvate [cytosol] + acetoacetate [extracellular space]
   Genes: Slc16a1

157. acetoacetate transport via proton symport
   proton [extracellular space] + acetoacetate [extracellular space] <=> proton [cytosol] + acetoacetate [cytosol]
   Genes: Slc16a1 or Slc16a7 or Slc16a8 or Slc16a3 or Slc16a14

158. Acetoacetate/Acetate extracellular transport
   acetoacetate [cytosol] + acetate [extracellular space] <=> acetate [cytosol] + acetoacetate [extracellular space]
   Genes: Slc16a1

159. acetate reversible transport via proton symport
   proton [extracellular space] + acetate [extracellular space] <=> proton [cytosol] + acetate [cytosol]
   Genes: Slc16a1 or Slc16a7 or Slc16a8 or Slc16a3 or Slc16a14

160. 2-Hydroxybutyrate/Acetate extracellular transport
   2 hydroxybutyrate c4h7o3 [cytosol] + acetate [extracellular space] <=> acetate [cytosol] + 2 hydroxybutyrate c4h7o3 [extracellular space]
   Genes: Slc16a1

161. 2-hydroxybutyrate cotransport with proton
   proton [extracellular space] + 2 hydroxybutyrate c4h7o3 [extracellular space] <=> proton [cytosol] + 2 hydroxybutyrate c4h7o3 [cytosol]
   Genes: Slc16a7 or Slc16a1 or Slc16a3 or Slc16a8

162. 2-Hydroxybutyrate/Acetoacetate extracellular transport
   acetoacetate [cytosol] + 2 hydroxybutyrate c4h7o3 [extracellular space] <=> 2 hydroxybutyrate c4h7o3 [cytosol] + acetoacetate [extracellular space]
   Genes: Slc16a1

163. 2-Hydroxybutyrate/pyruvate extracellular transport
   2 hydroxybutyrate c4h7o3 [cytosol] + pyruvate [extracellular space] <=> pyruvate [cytosol] + 2 hydroxybutyrate c4h7o3 [extracellular space]
   Genes: Slc16a1

164. 2-Hydroxybutyrate/Formate extracellular transport
   2 hydroxybutyrate c4h7o3 [cytosol] + formate [extracellular space] <=> formate [cytosol] + 2 hydroxybutyrate c4h7o3 [extracellular space]
   Genes: Slc16a1

165. 2-Hydroxybutyrate/Propionate extracellular transport
   2 hydroxybutyrate c4h7o3 [cytosol] + propionate (n-c3:0) [extracellular space] <=> 2 hydroxybutyrate c4h7o3 [extracellular space] + propionate (n-c3:0) [cytosol]
   Genes: Slc16a1

166. 2-Hydroxybutyrate/Lactate extracellular transport
   (s)-lactate [extracellular space] + 2 hydroxybutyrate c4h7o3 [cytosol] <=> (s)-lactate [cytosol] + 2 hydroxybutyrate c4h7o3 [extracellular space]
   Genes: Slc16a1

167. 2-Hydroxybutyrate/Butyrate extracellular transport
   2 hydroxybutyrate c4h7o3 [cytosol] + butyrate (n-c4:0) [extracellular space] <=> 2 hydroxybutyrate c4h7o3 [extracellular space] + butyrate (n-c4:0) [cytosol]
   Genes: Slc16a1

168. 2-Hydroxybutyrate/retinoate extracellular transport
   2 hydroxybutyrate c4h7o3 [cytosol] + retinoate [extracellular space] <=> 2 hydroxybutyrate c4h7o3 [extracellular space] + retinoate [cytosol]
   Genes: Slc16a1

169. 2-oxoglutarate/2-hydroxybutyrate extracellular transport
   2 hydroxybutyrate c4h7o3 [cytosol] + 2-oxoglutarate [extracellular space] <=> 2-oxoglutarate [cytosol] + 2 hydroxybutyrate c4h7o3 [extracellular space]
   Genes: Slc16a1

170. 3-hydroxybutyrate/2-hydroxybutyrate extracellular transport
   2 hydroxybutyrate c4h7o3 [cytosol] + (r)-3-hydroxybutanoate [extracellular space] <=> 2 hydroxybutyrate c4h7o3 [extracellular space] + (r)-3-hydroxybutanoate [cytosol]
   Genes: Slc16a1

171. Major Facilitator(MFS) TCDB:2.A.1.13.1
   (r)-3-hydroxybutanoate [cytosol] + pyruvate [extracellular space] <=> pyruvate [cytosol] + (r)-3-hydroxybutanoate [extracellular space]
   Genes: Slc16a1

172. 2-oxoglutarate/3-hydroxybutyrate extracellular transport
   2-oxoglutarate [extracellular space] + (r)-3-hydroxybutanoate [cytosol] <=> 2-oxoglutarate [cytosol] + (r)-3-hydroxybutanoate [extracellular space]
   Genes: Slc16a1

173. Transport of Glutarate, Extracellular, Antiport
   2-oxoglutarate [extracellular space] + glutarate [cytosol] <=> 2-oxoglutarate [cytosol] + glutarate [extracellular space]
   Genes: Slc22a8

174. Transport of Homovanillate by Oat3
   homovanillate [cytosol] + 2-oxoglutarate [extracellular space] <=> 2-oxoglutarate [cytosol] + homovanillate [extracellular space]
   Genes: Slc22a8

175. Major Facilitator(MFS) TCDB:2.A.1.13.1
   2-oxoglutarate [cytosol] + pyruvate [extracellular space] <=> pyruvate [cytosol] + 2-oxoglutarate [extracellular space]
   Genes: Slc16a1

176. Oxoglutarate active transport
   sodium [extracellular space] + 2-oxoglutarate [extracellular space] => 2-oxoglutarate [cytosol] + sodium [cytosol]
   Genes: Slc25a19 or Slc25a21

177. 2-oxoglutarate/Acetate extracellular transport
   acetate [cytosol] + 2-oxoglutarate [extracellular space] <=> 2-oxoglutarate [cytosol] + acetate [extracellular space]
   Genes: Slc16a1

178. Major Facilitator(MFS) TCDB:2.A.1.13.1
   acetate [cytosol] + pyruvate [extracellular space] <=> pyruvate [cytosol] + acetate [extracellular space]
   Genes: Slc16a1

179. Acetate/formate extracellular transport
   formate [cytosol] + acetate [extracellular space] <=> acetate [cytosol] + formate [extracellular space]
   Genes: Slc16a1

180. Acetate/Propionate extracellular transport
   acetate [extracellular space] + propionate (n-c3:0) [cytosol] <=> acetate [cytosol] + propionate (n-c3:0) [extracellular space]
   Genes: Slc16a1

181. Acetate/Lactate extracellular transport
   (s)-lactate [cytosol] + acetate [extracellular space] <=> acetate [cytosol] + (s)-lactate [extracellular space]
   Genes: Slc16a1

182. Acetate/Butyrate extracellular transport
   acetate [extracellular space] + butyrate (n-c4:0) [cytosol] <=> acetate [cytosol] + butyrate (n-c4:0) [extracellular space]
   Genes: Slc16a1

183. Acetate/retinoate extracellular transport
   acetate [extracellular space] + retinoate [cytosol] <=> acetate [cytosol] + retinoate [extracellular space]
   Genes: Slc16a1

184. Acetate/3-hydroxybutyrate extracellular transport
   acetate [extracellular space] + (r)-3-hydroxybutanoate [cytosol] <=> acetate [cytosol] + (r)-3-hydroxybutanoate [extracellular space]
   Genes: Slc16a1

185. Formate/3-hydroxybutyrate extracellular transport
   (r)-3-hydroxybutanoate [cytosol] + formate [extracellular space] <=> formate [cytosol] + (r)-3-hydroxybutanoate [extracellular space]
   Genes: Slc16a1

186. Major Facilitator(MFS) TCDB:2.A.1.13.1
   (r)-3-hydroxybutanoate [cytosol] + propionate (n-c3:0) [extracellular space] <=> (r)-3-hydroxybutanoate [extracellular space] + propionate (n-c3:0) [cytosol]
   Genes: Slc16a1

187. 3-hydroxybutyrate/Acetoacetate extracellular transport
   acetoacetate [extracellular space] + (r)-3-hydroxybutanoate [cytosol] <=> acetoacetate [cytosol] + (r)-3-hydroxybutanoate [extracellular space]
   Genes: Slc16a1

188. Acetoacetate/formate extracellular transport
   acetoacetate [cytosol] + formate [extracellular space] <=> formate [cytosol] + acetoacetate [extracellular space]
   Genes: Slc16a1

189. Acetoacetate/Pyruvate extracellular transport
   acetoacetate [cytosol] + propionate (n-c3:0) [extracellular space] <=> acetoacetate [extracellular space] + propionate (n-c3:0) [cytosol]
   Genes: Slc16a1

190. Acetoacetate/lactate extracellular transport
   acetoacetate [cytosol] + (s)-lactate [extracellular space] <=> (s)-lactate [cytosol] + acetoacetate [extracellular space]
   Genes: Slc16a1

191. Acetoacetate/retinoate extracellular transport
   acetoacetate [cytosol] + retinoate [extracellular space] <=> acetoacetate [extracellular space] + retinoate [cytosol]
   Genes: Slc16a1

192. 2-oxoglutarate/Acetoacetate extracellular transport
   acetoacetate [cytosol] + 2-oxoglutarate [extracellular space] <=> 2-oxoglutarate [cytosol] + acetoacetate [extracellular space]
   Genes: Slc16a1

193. Butyrate/Acetoacetate extracellular transport
   acetoacetate [extracellular space] + butyrate (n-c4:0) [cytosol] <=> acetoacetate [cytosol] + butyrate (n-c4:0) [extracellular space]
   Genes: Slc16a1

194. Butyrate transport via proton symport, reversible
   proton [extracellular space] + butyrate (n-c4:0) [extracellular space] <=> proton [cytosol] + butyrate (n-c4:0) [cytosol]
   Genes: Slc16a1

195. HMR_0155
   butyrate (n-c4:0) [extracellular space] <=> butyrate (n-c4:0) [cytosol]
   Genes: Slc27a6 or Fabp3 or Slc27a1 or Cd36 or Slc27a3 or LOC100754451 or Fabp1 or Fabp7 or Fabp5 or Slc27a4 or Fabp6 or Fabp4 or Fabp12 or Fabp9

196. Major Facilitator(MFS) TCDB:2.A.1.13.1
   butyrate (n-c4:0) [cytosol] + pyruvate [extracellular space] <=> pyruvate [cytosol] + butyrate (n-c4:0) [extracellular space]
   Genes: Slc16a1

197. 2-oxoglutarate/Butyrate extracellular transport
   2-oxoglutarate [extracellular space] + butyrate (n-c4:0) [cytosol] <=> 2-oxoglutarate [cytosol] + butyrate (n-c4:0) [extracellular space]
   Genes: Slc16a1

198. 2-oxoglutarate/Formate extracellular transport
   formate [cytosol] + 2-oxoglutarate [extracellular space] <=> 2-oxoglutarate [cytosol] + formate [extracellular space]
   Genes: Slc16a1

199. 2-oxoglutarate/Propionate extracellular transport
   2-oxoglutarate [extracellular space] + propionate (n-c3:0) [cytosol] <=> 2-oxoglutarate [cytosol] + propionate (n-c3:0) [extracellular space]
   Genes: Slc16a1

200. 2-oxoglutarate/Lactate extracellular transport
   (s)-lactate [cytosol] + 2-oxoglutarate [extracellular space] <=> 2-oxoglutarate [cytosol] + (s)-lactate [extracellular space]
   Genes: Slc16a1

201. 2-oxoglutarate/retinoate extracellular transport
   2-oxoglutarate [extracellular space] + retinoate [cytosol] <=> 2-oxoglutarate [cytosol] + retinoate [extracellular space]
   Genes: Slc16a1

202. Major Facilitator(MFS) TCDB:2.A.1.13.1
   retinoate [cytosol] + pyruvate [extracellular space] <=> pyruvate [cytosol] + retinoate [extracellular space]
   Genes: Slc16a1

203. Major Facilitator (Mfs) Tcdb:2.A.1.13.1
   formate [cytosol] + pyruvate [extracellular space] <=> pyruvate [cytosol] + formate [extracellular space]
   Genes: Slc16a1

204. Formate/Propionate extracellular transport
   formate [extracellular space] + propionate (n-c3:0) [cytosol] <=> formate [cytosol] + propionate (n-c3:0) [extracellular space]
   Genes: Slc16a1

205. Formate/Lactate extracellular transport
   (s)-lactate [cytosol] + formate [extracellular space] <=> formate [cytosol] + (s)-lactate [extracellular space]
   Genes: Slc16a1

206. Formate/Butyrate extracellular transport
   butyrate (n-c4:0) [cytosol] + formate [extracellular space] <=> formate [cytosol] + butyrate (n-c4:0) [extracellular space]
   Genes: Slc16a1

207. Major Facilitator(MFS) TCDB:2.A.1.13.1
   butyrate (n-c4:0) [cytosol] + propionate (n-c3:0) [extracellular space] <=> butyrate (n-c4:0) [extracellular space] + propionate (n-c3:0) [cytosol]
   Genes: Slc16a1

208. Butyrate/Acetoacetate extracellular transport
   (s)-lactate [extracellular space] + butyrate (n-c4:0) [cytosol] <=> (s)-lactate [cytosol] + butyrate (n-c4:0) [extracellular space]
   Genes: Slc16a1

209. Butyrate/retinoate extracellular transport
   butyrate (n-c4:0) [extracellular space] + retinoate [cytosol] <=> butyrate (n-c4:0) [cytosol] + retinoate [extracellular space]
   Genes: Slc16a1

210. Butyrate/3-hydroxybutyrate extracellular transport
   (r)-3-hydroxybutanoate [cytosol] + butyrate (n-c4:0) [extracellular space] <=> (r)-3-hydroxybutanoate [extracellular space] + butyrate (n-c4:0) [cytosol]
   Genes: Slc16a1

211. 3-hydroxybutyrate/lactate extracellular transport
   (s)-lactate [extracellular space] + (r)-3-hydroxybutanoate [cytosol] <=> (s)-lactate [cytosol] + (r)-3-hydroxybutanoate [extracellular space]
   Genes: Slc16a1

212. 3-hydroxybutyrate/retinoate extracellular transport
   (r)-3-hydroxybutanoate [cytosol] + retinoate [extracellular space] <=> (r)-3-hydroxybutanoate [extracellular space] + retinoate [cytosol]
   Genes: Slc16a1

213. Formate/retinoate extracellular transport
   formate [extracellular space] + retinoate [cytosol] <=> formate [cytosol] + retinoate [extracellular space]
   Genes: Slc16a1

214. Major Facilitator(MFS) TCDB:2.A.1.13.1
   retinoate [cytosol] + propionate (n-c3:0) [extracellular space] <=> propionate (n-c3:0) [cytosol] + retinoate [extracellular space]
   Genes: Slc16a1

215. Major Facilitator(MFS) TCDB:2.A.1.13.1
   propionate (n-c3:0) [cytosol] + pyruvate [extracellular space] <=> pyruvate [cytosol] + propionate (n-c3:0) [extracellular space]
   Genes: Slc16a1

216. Major Facilitator(MFS) TCDB:2.A.1.13.1
   (s)-lactate [cytosol] + propionate (n-c3:0) [extracellular space] <=> (s)-lactate [extracellular space] + propionate (n-c3:0) [cytosol]
   Genes: Slc16a1

217. L-lactate reversible transport via proton symport
   proton [extracellular space] + (s)-lactate [extracellular space] <=> proton [cytosol] + (s)-lactate [cytosol]
   Genes: Slc16a7 or Slc16a8 or Slc16a1 or Slc16a3 or Bsg

218. Major Facilitator(MFS) TCDB:2.A.1.13.1
   (s)-lactate [cytosol] + pyruvate [extracellular space] <=> pyruvate [cytosol] + (s)-lactate [extracellular space]
   Genes: Slc16a1

219. Lactate/retinoate extracellular transport
   (s)-lactate [extracellular space] + retinoate [cytosol] <=> (s)-lactate [cytosol] + retinoate [extracellular space]
   Genes: Slc16a1

220. transport of ubiquinol into lymph
   ubiquinol-10 [cytosol] <=> ubiquinol-10 [extracellular space]

221. Organic anion transporter 5 Utilized transport
   prostaglandin a2 [extracellular space] <=> prostaglandin a2 [cytosol]
   Genes: LOC100758921

222. Organic anion transporter 5 Utilized transport
   prostaglandin-b1 [extracellular space] <=> prostaglandin-b1 [cytosol]
   Genes: LOC100758921

223. Organic anion transporter 5 Utilized transport
   prostaglandin e3 [extracellular space] <=> prostaglandin e3 [cytosol]
   Genes: LOC100758921

224. Vitamin Transport by ABCa4
   atp c10h12n5o13p3 [cytosol] + h2o [cytosol] + all-trans-retinal [extracellular space] => proton [cytosol] + phosphate [cytosol] + adp c10h12n5o10p2 [cytosol] + all-trans-retinal [cytosol]
   Genes: LOC100767638

225. ribose transport via diffusion
   d-ribose [extracellular space] <=> d-ribose [cytosol]

226. Export Mediated by ATP Binding Cassette (ABC) Transporters
   atp c10h12n5o13p3 [cytosol] + h2o [cytosol] + sphingosine 1-phosphate [cytosol] => proton [cytosol] + phosphate [cytosol] + adp c10h12n5o10p2 [cytosol] + sphingosine 1-phosphate [extracellular space]
   Genes: Abcc1 or Abca1

227. sphingosine-1-phosphate transport
   sphingosine 1-phosphate [cytosol] <=> sphingosine 1-phosphate [extracellular space]
   Genes: Spns1 or Spns2 or Spns3

228. SameRxns050
   hypothiocyanite [cytosol] <=> hypothiocyanite [extracellular space]

229. SameRxns069
   hypochlorous acid [cytosol] <=> hypochlorous acid [extracellular space]

230. SameRxns117
   alloxan [cytosol] <=> alloxan [extracellular space]

231. SameRxns139
   spermidine dialdehyde [cytosol] <=> spermidine dialdehyde [extracellular space]

232. Transport of 7Z, 10Z-Hexadecadienoic Acid into Extracellular Space
   atp c10h12n5o13p3 [cytosol] + h2o [cytosol] + 7z,10z-hexadecadienoic acid [cytosol] => proton [cytosol] + phosphate [cytosol] + adp c10h12n5o10p2 [cytosol] + 7z,10z-hexadecadienoic acid [extracellular space]

233. thymidine transport (1:2 Na/Thymd cotransport)
   2 sodium [extracellular space] + thymidine c10h14n2o5 [extracellular space] => 2 sodium [cytosol] + thymidine c10h14n2o5 [cytosol]
   Genes: LOC100758335

234. thymd transport
   thymidine c10h14n2o5 [extracellular space] <=> thymidine c10h14n2o5 [cytosol]
   Genes: Slc29a2 or LOC100754792

235. thymine reversible transport via facilated diffusion
   thymine c5h6n2o2 [extracellular space] <=> thymine c5h6n2o2 [cytosol]
   Genes: Slc29a2 or LOC100754792

236. uracil transport via facilated diffusion
   uracil [extracellular space] <=> uracil [cytosol]
   Genes: Slc29a2 or LOC100754792

237. Urea transport via facilitate diffusion
   urea ch4n2o [extracellular space] <=> urea ch4n2o [cytosol]
   Genes: LOC100773795 or LOC100774089 or Slc5a5 or Slc5a1 or Aqp8 or Aqp9 or Aqp10 or Aqp7 or Aqp3 or LOC113833667

238. urea, water cotransport
   h2o [extracellular space] + urea ch4n2o [extracellular space] <=> h2o [cytosol] + urea ch4n2o [cytosol]
   Genes: Slc5a1

239. uridine facilated transport in cytosol
   uridine [extracellular space] <=> uridine [cytosol]
   Genes: Slc29a2 or LOC100754792

240. Vitamin D3 uptake
   calciol; (+)-vitamin d3 [extracellular space] => calciol; (+)-vitamin d3 [cytosol]
   Genes: Got2 or Cd36

241. xenobiotic transport
   omega hydroxy dodecanoate (n-c12:0) [extracellular space] <=> omega hydroxy dodecanoate (n-c12:0) [cytosol]

242. xenobiotic transport
   omega hydroxy tetradecanoate (n-c14:0) [extracellular space] <=> omega hydroxy tetradecanoate (n-c14:0) [cytosol]

243. Transport of 1-Gamma-Linolenoyl-Cholesterol, Cholesterol-Ester (18:3, Delta 6, 9, 12)
   1-gamma-linolenoyl-cholesterol, cholesterol-ester (18:3, delta 6, 9, 12) [extracellular space] <=> 1-gamma-linolenoyl-cholesterol, cholesterol-ester (18:3, delta 6, 9, 12) [cytosol]

244. Transport of 1-Timnodnoyl-Cholesterol, Cholesterol-Ester (20:5, Delta 5, 8, 11, 14, 17)
   1-timnodnoyl-cholesterol, cholesterol-ester (20:5, delta 5,8,11,14,17) [extracellular space] <=> 1-timnodnoyl-cholesterol, cholesterol-ester (20:5, delta 5,8,11,14,17) [cytosol]

245. Transport of Cholesteryl Docosahexanoate, Cholesterol-Ester (22:6, Delta 4, 7, 10, 13, 16, 19)
   cholesteryl docosahexanoate, cholesterol-ester (22:6, delta 4,7,10,13,16,19) [extracellular space] <=> cholesteryl docosahexanoate, cholesterol-ester (22:6, delta 4,7,10,13,16,19) [cytosol]

246. cholesterol ester transporter
   cholesterol ester [extracellular space] <=> cholesterol ester [cytosol]

247. ApoA1 vesicular transport
   apoa1 [cytosol] <=> apoa1 [extracellular space]

248. ATP-binding Cassette (ABC) TCDB:3.A.1.208.9
   h2o [endoplasmic reticulum] + atp c10h12n5o13p3 [endoplasmic reticulum] + bilirubin beta-diglucuronide [endoplasmic reticulum] => proton [endoplasmic reticulum] + adp c10h12n5o10p2 [endoplasmic reticulum] + phosphate [endoplasmic reticulum] + bilirubin beta-diglucuronide [extracellular space]
   Genes: Abcc3

249. Vesicular transport
   h2o [peroxisome] + atp c10h12n5o13p3 [peroxisome] + taurocholic acid c26h45no7s [peroxisome] => proton [peroxisome] + adp c10h12n5o10p2 [peroxisome] + phosphate [peroxisome] + taurocholic acid c26h45no7s [extracellular space]

250. Na (+)Bile Acid Symporter Active Transport
   sodium [extracellular space] + taurocholic acid c26h45no7s [extracellular space] => sodium [cytosol] + taurocholic acid c26h45no7s [cytosol]
   Genes: Slc10a1

251. Vesicular transport
   h2o [peroxisome] + atp c10h12n5o13p3 [peroxisome] + taurochenodeoxycholate [peroxisome] => proton [peroxisome] + adp c10h12n5o10p2 [peroxisome] + phosphate [peroxisome] + taurochenodeoxycholate [extracellular space]

252. Glycoside-Pentoside-Hexuronide (GPH):Cation Symporter TCDB:2.A.28.1.1
   2 sodium [extracellular space] + taurochenodeoxycholate [extracellular space] => 2 sodium [cytosol] + taurochenodeoxycholate [cytosol]
   Genes: Slc10a1

253. Concentrative Nucleoside Transporter (CNT) TCDB:2.A.41.2.4
   sodium [extracellular space] + deoxyguanosine [extracellular space] => sodium [cytosol] + deoxyguanosine [cytosol]
   Genes: LOC100751684 or LOC100758335

254. Tcdb:2.A.47.1.9 Tcdb:2.A.29.7.2
   sodium [extracellular space] + citrate [extracellular space] => citrate [cytosol] + sodium [cytosol]
   Genes: Slc25a1 or Slc13a5

255. Facilitated diffusion
   phosphate [cytosol] => phosphate [extracellular space]

256. ATP-binding Cassette (ABC) TCDB:3.A.1.211.1
   atp c10h12n5o13p3 [cytosol] + h2o [cytosol] + lignoceric acid [cytosol] => proton [cytosol] + phosphate [cytosol] + adp c10h12n5o10p2 [cytosol] + lignoceric acid [extracellular space]
   Genes: Abca1

257. ATP-binding Cassette (ABC) TCDB:3.A.1.211.1
   atp c10h12n5o13p3 [cytosol] + h2o [cytosol] + gm4-pool [cytosol] => proton [cytosol] + phosphate [cytosol] + adp c10h12n5o10p2 [cytosol] + gm4-pool [extracellular space]
   Genes: Abca1

258. ATP-binding Cassette (ABC) TCDB:3.A.1.208.15
   atp c10h12n5o13p3 [cytosol] + h2o [cytosol] + reduced glutathione [cytosol] => proton [cytosol] + phosphate [cytosol] + adp c10h12n5o10p2 [cytosol] + reduced glutathione [extracellular space]
   Genes: Abcc5

259. ATP-binding Cassette (ABC) TCDB:3.A.1.208.15
   atp c10h12n5o13p3 [cytosol] + h2o [cytosol] + glutathionyl-leuc4 [cytosol] => proton [cytosol] + phosphate [cytosol] + adp c10h12n5o10p2 [cytosol] + glutathionyl-leuc4 [extracellular space]
   Genes: Abcc5

260. ATP-binding Cassette (ABC) TCDB:3.A.1.208.15
   atp c10h12n5o13p3 [cytosol] + h2o [cytosol] + s-glutathionyl-2-4-dinitrobenzene [cytosol] => proton [cytosol] + phosphate [cytosol] + adp c10h12n5o10p2 [cytosol] + s-glutathionyl-2-4-dinitrobenzene [extracellular space]
   Genes: Abcc5

261. ATP-binding Cassette (ABC) TCDB:3.A.1.208.15
   atp c10h12n5o13p3 [cytosol] + h2o [cytosol] + s-glutathionyl-ethacrynic-acid [cytosol] => proton [cytosol] + phosphate [cytosol] + adp c10h12n5o10p2 [cytosol] + s-glutathionyl-ethacrynic-acid [extracellular space]
   Genes: Abcc5

262. ATP-binding Cassette (ABC) TCDB:3.A.1.208.7
   atp c10h12n5o13p3 [cytosol] + h2o [cytosol] + urate c5h4n4o3 [cytosol] => proton [cytosol] + phosphate [cytosol] + adp c10h12n5o10p2 [cytosol] + urate c5h4n4o3 [extracellular space]
   Genes: Abcc4

263. Organic anion transporter 5 Utilized transport
   leukotriene c4 er [extracellular space] <=> leukotriene c4 er [cytosol]
   Genes: LOC100758921

264. Formation of Glycerol-3-Phosphate
   glycerol 2-phosphate <=> glycerol 3-phosphate  (cytosol)

265. HMR 8023
   peptidyl-l-lysine [cytosol] <=> peptidyl-l-lysine [extracellular space]

266. Fumarate transport via diffusion (reversible)
   fumarate [extracellular space] <=> fumarate [cytosol]

267. Transport of 7, 10, 13-Hexadecatrienoic Acid into Extracellular Space
   atp c10h12n5o13p3 [cytosol] + h2o [cytosol] + (z,z,z)-7,10,13-hexadecatrienoic acid [cytosol] => proton [cytosol] + phosphate [cytosol] + adp c10h12n5o10p2 [cytosol] + (z,z,z)-7,10,13-hexadecatrienoic acid [extracellular space]

268. Transport of Trans-Delta-2-Heptadecanoic Acid, Extracellular
   atp c10h12n5o13p3 [cytosol] + h2o [cytosol] + trans-delta-2-heptadecanoic acid [cytosol] => proton [cytosol] + phosphate [cytosol] + adp c10h12n5o10p2 [cytosol] + trans-delta-2-heptadecanoic acid [extracellular space]

269. Transport of Trans, Cis, Cis-2, 11, 14-Eicosatrienoic Acid
   atp c10h12n5o13p3 [cytosol] + h2o [cytosol] + trans,cis,cis-2,11,14-eicosatrienoic acid [cytosol] => proton [cytosol] + phosphate [cytosol] + adp c10h12n5o10p2 [cytosol] + trans,cis,cis-2,11,14-eicosatrienoic acid [extracellular space]

270. Ganglioside Ga1 (Asialo Gm1) Endocytosis
   gibberellin a1(1-) [extracellular space] => gibberellin a1(1-) [lysosome]

271. 12-Dehydrocholic acid ABC bile acid transporter
   atp c10h12n5o13p3 [cytosol] + h2o [cytosol] + 12-dehydrocholic acid; 12-oxodeoxycholic acid; 12oxo-3alpha,7alpha-dihydroxy-5beta-cholan-24-oic acid [cytosol] => proton [cytosol] + phosphate [cytosol] + adp c10h12n5o10p2 [cytosol] + 12-dehydrocholic acid; 12-oxodeoxycholic acid; 12oxo-3alpha,7alpha-dihydroxy-5beta-cholan-24-oic acid [extracellular space]
   Genes: Abcc3 or Abcb11 or Abcc2 or Abcc4

272. 12-Dehydrocholic acid transport via sodium cotransport
   12-dehydrocholic acid; 12-oxodeoxycholic acid; 12oxo-3alpha,7alpha-dihydroxy-5beta-cholan-24-oic acid [extracellular space] + 2 sodium [extracellular space] => 12-dehydrocholic acid; 12-oxodeoxycholic acid; 12oxo-3alpha,7alpha-dihydroxy-5beta-cholan-24-oic acid [cytosol] + 2 sodium [cytosol]
   Genes: Slc10a1 or Slc10a2

273. 3-Dehydrochenodeoxycholic acid ABC bile acid transporter
   atp c10h12n5o13p3 [cytosol] + h2o [cytosol] + 3-dehydrochenodeoxychollyc acid; 7oxo-3alpha-hydroxy-5beta-cholan-24-oic acid [cytosol] => proton [cytosol] + phosphate [cytosol] + adp c10h12n5o10p2 [cytosol] + 3-dehydrochenodeoxychollyc acid; 7oxo-3alpha-hydroxy-5beta-cholan-24-oic acid [extracellular space]
   Genes: Abcc3 or Abcb11 or Abcc2 or Abcc4

274. 3-Dehydrochenodeoxycholic acid transport via sodium cotransport
   2 sodium [extracellular space] + 3-dehydrochenodeoxychollyc acid; 7oxo-3alpha-hydroxy-5beta-cholan-24-oic acid [extracellular space] => 2 sodium [cytosol] + 3-dehydrochenodeoxychollyc acid; 7oxo-3alpha-hydroxy-5beta-cholan-24-oic acid [cytosol]
   Genes: Slc10a1 or Slc10a2

275. 3-Dehydrocholic acid  ABC bile acid transporter
   atp c10h12n5o13p3 [cytosol] + h2o [cytosol] + 3-dehydrocholic acid; 3oxo-7alpha,12alpha-dihydroxy-5beta-cholan-24-oic acid [cytosol] => proton [cytosol] + phosphate [cytosol] + adp c10h12n5o10p2 [cytosol] + 3-dehydrocholic acid; 3oxo-7alpha,12alpha-dihydroxy-5beta-cholan-24-oic acid [extracellular space]
   Genes: Abcc3 or Abcb11 or Abcc2 or Abcc4

276. 3-Dehydrocholic acid  transport via sodium cotransport
   2 sodium [extracellular space] + 3-dehydrocholic acid; 3oxo-7alpha,12alpha-dihydroxy-5beta-cholan-24-oic acid [extracellular space] => 2 sodium [cytosol] + 3-dehydrocholic acid; 3oxo-7alpha,12alpha-dihydroxy-5beta-cholan-24-oic acid [cytosol]
   Genes: Slc10a1 or Slc10a2

277. 5-formyltetrahydrofolate transport via anion exchange
   5-formyltetrahydrofolate [extracellular space] + hydroxide ion ho [cytosol] <=> 5-formyltetrahydrofolate [cytosol] + hydroxide ion ho [extracellular space]
   Genes: Slc19a1

278. 5-methyltetrahydrofolate transport via anion exchange
   hydroxide ion ho [cytosol] + 5-methyltetrahydrofolate [extracellular space] <=> 5-methyltetrahydrofolate [cytosol] + hydroxide ion ho [extracellular space]
   Genes: Slc19a1

279. folate transport via anion exchange
   hydroxide ion ho [cytosol] + folate [extracellular space] <=> hydroxide ion ho [extracellular space] + folate [cytosol]
   Genes: Slc19a1

280. Folate Transport by ABCa11
   atp c10h12n5o13p3 [cytosol] + h2o [cytosol] + folate [cytosol] => proton [cytosol] + phosphate [cytosol] + adp c10h12n5o10p2 [cytosol] + folate [extracellular space]
   Genes: Abcc1 or Abcc2 or Abcb4 or Abcc4 or Abcc5 or Abcg2

281. Folate facilitated diffusion
   folate [extracellular space] => folate [cytosol]
   Genes: Folr1

282. tetrahydrofolate transport via anion exchange
   hydroxide ion ho [cytosol] + 5,6,7,8-tetrahydrofolate [extracellular space] <=> 5,6,7,8-tetrahydrofolate [cytosol] + hydroxide ion ho [extracellular space]
   Genes: Slc19a1

283. Thiamine monophosphate transport in via anion antiport
   hydroxide ion ho [cytosol] + thiamin monophosphate [extracellular space] <=> hydroxide ion ho [extracellular space] + thiamin monophosphate [cytosol]
   Genes: Slc19a2 or LOC100757463 or Slc19a1

284. Thiamine triphosphate transport in via anion antiport
   3 hydroxide ion ho [extracellular space] + thiamin triphosphate c12h16n4o10p3s [cytosol] => 3 hydroxide ion ho [cytosol] + thiamin triphosphate c12h16n4o10p3s [extracellular space]
   Genes: Slc19a2 or LOC100757463 or Slc19a1

285. 7-Dehydrochenodeoxycholic acid ABC bile acid transporter
   atp c10h12n5o13p3 [cytosol] + h2o [cytosol] + 7-dehydrochenodeoxycholic acid; 7oxo-3alpha-hydroxy-5beta-cholan-24-oic acid [cytosol] => proton [cytosol] + phosphate [cytosol] + adp c10h12n5o10p2 [cytosol] + 7-dehydrochenodeoxycholic acid; 7oxo-3alpha-hydroxy-5beta-cholan-24-oic acid [extracellular space]
   Genes: Abcc3 or Abcb11 or Abcc2 or Abcc4

286. 7-Dehydrochenodeoxycholic acid transport via sodium cotransport
   2 sodium [extracellular space] + 7-dehydrochenodeoxycholic acid; 7oxo-3alpha-hydroxy-5beta-cholan-24-oic acid [extracellular space] => 2 sodium [cytosol] + 7-dehydrochenodeoxycholic acid; 7oxo-3alpha-hydroxy-5beta-cholan-24-oic acid [cytosol]
   Genes: Slc10a1 or Slc10a2

287. 7-Dehydrocholic acid ABC bile acid transporter
   atp c10h12n5o13p3 [cytosol] + h2o [cytosol] + 7-dehydrocholic acid; 7-oxodeoxycholic acid; 7oxo-3alpha,12alpha-dihydroxy-5beta-cholan-24-oic acid [cytosol] => proton [cytosol] + phosphate [cytosol] + adp c10h12n5o10p2 [cytosol] + 7-dehydrocholic acid; 7-oxodeoxycholic acid; 7oxo-3alpha,12alpha-dihydroxy-5beta-cholan-24-oic acid [extracellular space]
   Genes: Abcc3 or Abcb11 or Abcc2 or Abcc4

288. 7-Dehydrocholic acid transport via sodium cotransport
   2 sodium [extracellular space] + 7-dehydrocholic acid; 7-oxodeoxycholic acid; 7oxo-3alpha,12alpha-dihydroxy-5beta-cholan-24-oic acid [extracellular space] => 2 sodium [cytosol] + 7-dehydrocholic acid; 7-oxodeoxycholic acid; 7oxo-3alpha,12alpha-dihydroxy-5beta-cholan-24-oic acid [cytosol]
   Genes: Slc10a1 or Slc10a2

289. L-alanine/L-asparagine Na-dependent exchange (Ala-L in)
   l-asparagine [cytosol] + sodium [extracellular space] + l-alanine [extracellular space] => l-alanine [cytosol] + sodium [cytosol] + l-asparagine [extracellular space]
   Genes: Slc1a5

290. L-alanine/L-asparagine Na-dependent exchange (Asn-L in)
   l-alanine [cytosol] + sodium [extracellular space] + l-asparagine [extracellular space] => l-asparagine [cytosol] + sodium [cytosol] + l-alanine [extracellular space]
   Genes: Slc1a5

291. L-alanine/L-cysteine Na-dependent exchange (Ala-L in)
   l-cysteine [cytosol] + sodium [extracellular space] + l-alanine [extracellular space] => l-alanine [cytosol] + l-cysteine [extracellular space] + sodium [cytosol]
   Genes: Slc1a4 or Slc1a5

292. L-alanine/L-cysteine Na-dependent exchange (Cys-L in)
   l-alanine [cytosol] + l-cysteine [extracellular space] + sodium [extracellular space] => l-cysteine [cytosol] + sodium [cytosol] + l-alanine [extracellular space]
   Genes: Slc1a5

293. L-alanine/L-glutamine Na-dependent exchange (Ala-L in)
   l-glutamine [cytosol] + sodium [extracellular space] + l-alanine [extracellular space] => l-alanine [cytosol] + sodium [cytosol] + l-glutamine [extracellular space]
   Genes: Slc1a5

294. L-alanine/L-glutamine Na-dependent exchange (Gln-L in)
   l-alanine [cytosol] + sodium [extracellular space] + l-glutamine [extracellular space] => l-glutamine [cytosol] + sodium [cytosol] + l-alanine [extracellular space]
   Genes: Slc1a5

295. L-alanine/L-serine Na-dependent exchange (Ala-L in)
   l-serine [cytosol] + sodium [extracellular space] + l-alanine [extracellular space] => l-alanine [cytosol] + sodium [cytosol] + l-serine [extracellular space]
   Genes: Slc1a5

296. L-alanine/L-serine Na-dependent exchange (Ser-L in)
   l-alanine [cytosol] + sodium [extracellular space] + l-serine [extracellular space] => l-serine [cytosol] + sodium [cytosol] + l-alanine [extracellular space]
   Genes: Slc1a5

297. Alanine-Sodium symporter
   sodium [extracellular space] + l-alanine [extracellular space] => l-alanine [cytosol] + sodium [cytosol]
   Genes: Slc38a1 or Slc38a2 or Slc38a4

298. L-alanine/L-threonine Na-dependent exchange (Thr-L in)
   l-alanine [cytosol] + sodium [extracellular space] + l-threonine [extracellular space] => l-threonine [cytosol] + sodium [cytosol] + l-alanine [extracellular space]
   Genes: Slc1a5

299. L-alanine/L-threonine Na-dependent exchange (Ala-L in)
   l-threonine [cytosol] + sodium [extracellular space] + l-alanine [extracellular space] => l-alanine [cytosol] + sodium [cytosol] + l-threonine [extracellular space]
   Genes: Slc1a5

300. Amino Acid-Polyamine-Organocation (APC) TCDB:2.A.3.8.1
   l-tryptophan [cytosol] + l-alanine [extracellular space] <=> l-alanine [cytosol] + l-tryptophan [extracellular space]
   Genes: Slc7a5

301. Amino Acid-Polyamine-Organocation (APC) TCDB:2.A.3.8.1
   l-tyrosine [cytosol] + l-alanine [extracellular space] <=> l-alanine [cytosol] + l-tyrosine [extracellular space]
   Genes: Slc7a5

302. Amino Acid-Polyamine-Organocation (APC) TCDB:2.A.3.8.1
   l-leucine [cytosol] + l-alanine [extracellular space] <=> l-alanine [cytosol] + l-leucine [extracellular space]
   Genes: Slc7a5

303. Amino Acid-Polyamine-Organocation (APC) TCDB:2.A.3.8.1
   l-proline [cytosol] + l-alanine [extracellular space] <=> l-alanine [cytosol] + l-proline [extracellular space]
   Genes: Slc7a5

304. Amino Acid-Polyamine-Organocation (APC) TCDB:2.A.3.8.1
   l-asparagine [cytosol] + l-alanine [extracellular space] <=> l-alanine [cytosol] + l-asparagine [extracellular space]
   Genes: Slc7a5

305. Amino Acid-Polyamine-Organocation (APC) TCDB:2.A.3.8.1
   l-homoserine [cytosol] + l-alanine [extracellular space] <=> l-alanine [cytosol] + l-homoserine [extracellular space]
   Genes: Slc7a5

306. Amino Acid-Polyamine-Organocation (APC) TCDB:2.A.3.8.1
   l-isoleucine [cytosol] + l-alanine [extracellular space] <=> l-alanine [cytosol] + l-isoleucine [extracellular space]
   Genes: Slc7a5

307. Y+LAT2 Utilized transport
   l-alanine [cytosol] + sodium [extracellular space] + l-methionine [extracellular space] => l-methionine [cytosol] + sodium [cytosol] + l-alanine [extracellular space]
   Genes: Slc7a6 and Slc3a2